Model Exported from COBRA Toolbox (emilpaulitz/PCM): MetaCyc:photorespiration I
Organism: Arabidopsis thaliana
4 reactions and 14 genes.

1. RuBisCO, EC 4.1.1.39
   O2, oxygen + Ribulose 1,5-bisphosphate + 3 rubisco carboxylation/oxygenation constraint -> 2 H+, proton + 3-Phosphoglycerate + 2-Phosphoglycolate  (chloroplast)
   Genes: ((lcl_JAMSHJ010000001.1_prot_KAI5448375.1_8052 or lcl_JAMSHJ010000001.1_prot_KAI5448376.1_8051 or lcl_JAMSHJ010000002.1_prot_KAI5436181.1_3676 or lcl_JAMSHJ010000002.1_prot_KAI5438038.1_5533 or lcl_JAMSHJ010000003.1_prot_KAI5430483.1_6873 or lcl_JAMSHJ010000004.1_prot_KAI5421743.1_7419 or lcl_JAMSHJ010000004.1_prot_KAI5421757.1_7433 or rbcL_GeneID:9073048_ribulose) and RBCS1A) or ((lcl_JAMSHJ010000001.1_prot_KAI5448375.1_8052 or lcl_JAMSHJ010000001.1_prot_KAI5448376.1_8051 or lcl_JAMSHJ010000002.1_prot_KAI5436181.1_3676 or lcl_JAMSHJ010000002.1_prot_KAI5438038.1_5533 or lcl_JAMSHJ010000003.1_prot_KAI5430483.1_6873 or lcl_JAMSHJ010000004.1_prot_KAI5421743.1_7419 or lcl_JAMSHJ010000004.1_prot_KAI5421757.1_7433 or rbcL_GeneID:9073048_ribulose) and RBCS3B) or ((lcl_JAMSHJ010000001.1_prot_KAI5448375.1_8052 or lcl_JAMSHJ010000001.1_prot_KAI5448376.1_8051 or lcl_JAMSHJ010000002.1_prot_KAI5436181.1_3676 or lcl_JAMSHJ010000002.1_prot_KAI5438038.1_5533 or lcl_JAMSHJ010000003.1_prot_KAI5430483.1_6873 or lcl_JAMSHJ010000004.1_prot_KAI5421743.1_7419 or lcl_JAMSHJ010000004.1_prot_KAI5421757.1_7433 or rbcL_GeneID:9073048_ribulose) and RBCS2B) or ((lcl_JAMSHJ010000001.1_prot_KAI5448375.1_8052 or lcl_JAMSHJ010000001.1_prot_KAI5448376.1_8051 or lcl_JAMSHJ010000002.1_prot_KAI5436181.1_3676 or lcl_JAMSHJ010000002.1_prot_KAI5438038.1_5533 or lcl_JAMSHJ010000003.1_prot_KAI5430483.1_6873 or lcl_JAMSHJ010000004.1_prot_KAI5421743.1_7419 or lcl_JAMSHJ010000004.1_prot_KAI5421757.1_7433 or rbcL_GeneID:9073048_ribulose) and RBCS1B)

2. 2-phosphoglycolate phosphohydrolase, EC 3.1.3.18
   H2O, water + 2-Phosphoglycolate -> Orthophosphate + Glycolate  (chloroplast)
   Genes: lcl_JAMSHJ010000003.1_prot_KAI5428363.1_4754 or lcl_JAMSHJ010000003.1_prot_KAI5428364.1_4753

3. D-glycerate:NAD+ 2-oxidoreductase, EC 1.1.1.26, 1.1.1.29, 1.1.1.81
   NADH + Hydroxypyruvate -> NAD+ + Glycerate  (chloroplast)
   Note: Imported from aragem model, gpr from Uniprot

4. GCEA kinase, EC 2.7.1.31
   Adenosine 5-triphosphate + Glycerate -> Adenosine 5-diphosphate + H+, proton + 3-Phosphoglycerate  (chloroplast)